One subsystem of Path2Models BMID000000140340, a genome-scale metabolic model of Apple proliferation phytoplasma: 21 reactions and 42 genes.
The model assigns no subsystems; reactions are grouped by the KEGG pathway of their KEGG reaction, so a group may be only a fragment of its pathway. Arrows are two-way because the pipeline did not curate directions.

1. L-Cysteine:tRNA(Cys) ligase (AMP-forming), EC 6.1.1.16
   H(+) + ATP + L-cysteine zwitterion + tRNA(Cys) ⇌ diphosphate(3-) + AMP + L-cysteinyl-tRNA(Cys)  (intracellular)
   Genes: ATP_00335 or MetaCyc_GC0T_362_MONOMER
   KEGG R03650

2. L-Isoleucine:tRNA(Ile) ligase (AMP-forming), EC 6.1.1.5
   H(+) + diphosphate(3-) + AMP + L-isoleucyl-tRNA(Ile) ⇌ L-isoleucine zwitterion + ATP + tRNA(Ile)  (intracellular)
   Genes: ATP_00252 or MetaCyc_GC0T_273_MONOMER
   KEGG R03656

3. L-Asparagine:tRNA(Asn) ligase (AMP-forming), EC 6.1.1.22
   H(+) + diphosphate(3-) + AMP + Asn-tRNA(Asn) ⇌ L-asparagine zwitterion + ATP + tRNA(Asn)  (intracellular)
   Genes: ATP_00158 or MetaCyc_GC0T_160_MONOMER
   KEGG R03648

4. L-Histidine:tRNA(His) ligase (AMP-forming), EC 6.1.1.21
   H(+) + diphosphate(3-) + AMP + L-histidyl-tRNA(His) ⇌ L-histidine zwitterion + ATP + tRNA(His)  (intracellular)
   Genes: ATP_00270 or MetaCyc_GC0T_291_MONOMER
   KEGG R03655

5. L-Phenylalanine:tRNA(Ala) ligase (AMP-forming), EC 6.1.1.20
   H(+) + diphosphate(3-) + AMP + L-phenylalanyl-tRNA(Phe) ⇌ ATP + tRNA(Phe) + L-phenylalanine  (intracellular)
   Genes: ATP_00079 or ATP_00080 or MetaCyc_GC0T_79_MONOMER or MetaCyc_GC0T_80_MONOMER
   KEGG R03660

6. L-Arginine:tRNA(Arg) ligase (AMP-forming), EC 6.1.1.19
   2 H(+) + diphosphate(3-) + AMP + Arg-tRNA(Arg) ⇌ ATP + L-argininium(1+) + tRNA(Arg)  (intracellular)
   Genes: ATP_00436 or MetaCyc_GC0T_471_MONOMER
   KEGG R03646

7. L-Glutamine:tRNA(Gln) ligase (AMP-forming), EC 6.1.1.18
   H(+) + diphosphate(3-) + AMP + Gln-tRNA(Gln) ⇌ ATP + L-glutamine zwitterion + tRNA(Gln)  (intracellular)
   Genes: ATP_00201 or MetaCyc_GC0T_207_MONOMER
   KEGG R03652

8. glycine:tRNA(Gly) ligase (AMP-forming), EC 6.1.1.14
   H(+) + diphosphate(3-) + AMP + glycyl-tRNA(Gly) ⇌ glycine + ATP + tRNA(Gly)  (intracellular)
   Genes: ATP_00304 or MetaCyc_GC0T_329_MONOMER
   KEGG R03654

9. L-Aspartate:tRNA(Asp) ligase (AMP-forming), EC 6.1.1.12, 6.1.1.23
   ATP + L-aspartate(1-) + tRNA(Asp) ⇌ diphosphate(3-) + AMP + L-aspartyl-tRNA(Asn)  (intracellular)
   Genes: ATP_00271 or MetaCyc_GC0T_292_MONOMER
   KEGG R05577

10. L-Serine:tRNA(Ser) ligase (AMP-forming), EC 6.1.1.11
   H(+) + diphosphate(3-) + AMP + L-seryl-tRNA(Ser) ⇌ ATP + L-serine + tRNA(Ser)  (intracellular)
   Genes: ATP_00132 or MetaCyc_GC0T_134_MONOMER
   KEGG R03662

11. L-serine:tRNASec ligase (AMP-forming), EC 6.1.1.11
   H(+) + ATP + L-serine + tRNA(Sec) ⇌ diphosphate(3-) + AMP + L-seryl-tRNA(Sec)  (intracellular)
   Genes: ATP_00132 or MetaCyc_GC0T_134_MONOMER
   KEGG R08218

12. L-Methionine:tRNAMet ligase (AMP-forming), EC 6.1.1.10
   H(+) + diphosphate(3-) + AMP + Met-tRNA(Met) ⇌ ATP + L-methionine zwitterion + tRNA(Met)  (intracellular)
   Genes: ATP_00376 or MetaCyc_GC0T_403_MONOMER
   KEGG R03659

13. L-Valine:tRNAVal ligase (AMP-forming), EC 6.1.1.9
   H(+) + diphosphate(3-) + AMP + L-valyl-tRNA(Val) ⇌ L-valine zwitterion + ATP + tRNA(Val)  (intracellular)
   Genes: ATP_00338 or MetaCyc_GC0T_365_MONOMER
   KEGG R03665

14. L-Alanine:tRNA(Ala) ligase (AMP-forming), EC 6.1.1.7
   H(+) + diphosphate(3-) + AMP + Ala-tRNA(Ala) ⇌ ATP + L-alanine zwitterion + tRNA(Ala)  (intracellular)
   Genes: ATP_00248 or MetaCyc_GC0T_269_MONOMER
   KEGG R03038

15. L-Lysine:tRNALys ligase (AMP-forming), EC 6.1.1.6
   H(+) + ATP + L-lysinium(1+) + MNXM95609 ⇌ diphosphate(3-) + AMP + L-lysyl-tRNA(Lys)  (intracellular)
   Genes: ATP_00096 or MetaCyc_GC0T_97_MONOMER
   KEGG R03658

16. L-Leucine:tRNA(Leu) ligase (AMP-forming), EC 6.1.1.4
   H(+) + diphosphate(3-) + AMP + Leu-tRNA(Leu) ⇌ L-leucine zwitterion + ATP + tRNA(Leu)  (intracellular)
   Genes: ATP_00446 or MetaCyc_GC0T_485_MONOMER
   KEGG R03657

17. L-Threonine:tRNA(Thr) ligase (AMP-forming), EC 6.1.1.3
   H(+) + diphosphate(3-) + AMP + L-threonyl-tRNA(Thr) ⇌ L-threonine zwitterion + ATP + tRNA(Thr)  (intracellular)
   Genes: ATP_00165 or MetaCyc_GC0T_167_MONOMER
   KEGG R03663

18. L-Tryptophan -tRNA(Trp) ligase (AMP-forming), EC 6.1.1.2
   H(+) + diphosphate(3-) + AMP + L-tryptophyl-tRNA(Trp) ⇌ ATP + tRNA(Trp) + L-tryptophan zwitterion  (intracellular)
   Genes: ATP_00092 or MetaCyc_GC0T_93_MONOMER
   KEGG R03664

19. L-Tyrosine:tRNA(Tyr) ligase (AMP-forming), EC 6.1.1.1
   H(+) + diphosphate(3-) + AMP + L-tyrosyl-tRNA(Tyr) ⇌ ATP + L-tyrosine zwitterion + tRNA(Tyr)  (intracellular)
   Genes: ATP_00114 or MetaCyc_GC0T_115_MONOMER
   KEGG R02918

20. L-proline:tRNA(Pro) ligase (AMP-forming), EC 6.1.1.15
   H(+) + diphosphate(3-) + AMP + L-prolyl-tRNA(Pro) ⇌ L-proline + ATP + tRNA(Pro)  (intracellular)
   Genes: ATP_00435 or MetaCyc_GC0T_470_MONOMER
   KEGG R03661

21. L-glutamate:tRNA(Glu) ligase (AMP-forming), EC 6.1.1.17, 6.1.1.24
   ATP + L-glutamate + tRNA(Glu) ⇌ diphosphate(3-) + AMP + L-glutamyl-tRNA(Glu)  (intracellular)
   Genes: ATP_00334 or MetaCyc_GC0T_361_MONOMER
   KEGG R05578

Genes: ATP_00252, MetaCyc_GC0T_273_MONOMER, ATP_00158, MetaCyc_GC0T_160_MONOMER, ATP_00270, MetaCyc_GC0T_291_MONOMER, ATP_00079, ATP_00080, MetaCyc_GC0T_79_MONOMER, MetaCyc_GC0T_80_MONOMER, ATP_00436, MetaCyc_GC0T_471_MONOMER, ATP_00201, MetaCyc_GC0T_207_MONOMER, ATP_00335, MetaCyc_GC0T_362_MONOMER, ATP_00304, MetaCyc_GC0T_329_MONOMER, ATP_00271, MetaCyc_GC0T_292_MONOMER, ATP_00132, MetaCyc_GC0T_134_MONOMER, ATP_00376, MetaCyc_GC0T_403_MONOMER, ATP_00338, MetaCyc_GC0T_365_MONOMER, ATP_00248, MetaCyc_GC0T_269_MONOMER, ATP_00096, MetaCyc_GC0T_97_MONOMER, ATP_00446, MetaCyc_GC0T_485_MONOMER, ATP_00165, MetaCyc_GC0T_167_MONOMER, ATP_00092, MetaCyc_GC0T_93_MONOMER, ATP_00114, MetaCyc_GC0T_115_MONOMER, ATP_00435, MetaCyc_GC0T_470_MONOMER, ATP_00334, MetaCyc_GC0T_361_MONOMER

Subsystem: Aminoacyl-tRNA biosynthesis